Reactions with no subsystem in an organism or community that the file does not name (part 132 of 174)
Subsystem of irreversible_cochliobolus_maize_leaf_community (niazchebuet/mazie_CH), a genome-scale metabolic model of an organism or community that the file does not name. It holds 3767 reactions and 3447 genes.

3031. (rev) (MR00289[q]_REV)
   3-Methoxy-4-Hydroxyphenylglycolaldehyde + NADH + H+ -> 3-Methoxy-4-Hydroxyphenylethyleneglycol + NAD  (q)
   Genes: GRMZM2G070279 or GRMZM2G002304 or GRMZM2G070279 or GRMZM2G344911 or GRMZM2G070279 or GRMZM2G445384 or GRMZM2G070279 or GRMZM2G018251 or GRMZM2G070279 or GRMZM2G316789 or GRMZM2G070279 or GRMZM2G374313 or GRMZM2G070279 or GRMZM2G097981 or GRMZM2G070279 or GRMZM2G000586 or GRMZM2G070279 or GRMZM2G403313 or GRMZM2G070279 or GRMZM2G152258 or GRMZM2G070279 or GRMZM2G358051 or GRMZM2G070279 or GRMZM2G135277 or GRMZM2G070279 or GRMZM2G118183 or GRMZM2G070279 or GRMZM2G416110 or GRMZM2G070279 or GRMZM2G099696 or GRMZM2G070279 or GRMZM2G025243 or GRMZM2G070279 or GRMZM2G059361 or GRMZM2G070279 or GRMZM5G853065 or GRMZM2G070279 or GRMZM2G141256 or GRMZM2G070279 or GRMZM2G128577 or GRMZM2G070279 or GRMZM2G308351 or GRMZM2G070279 or GRMZM2G109743 or GRMZM2G070279 or GRMZM2G053958 or GRMZM2G070279 or GRMZM2G147191 or GRMZM2G070279 or GRMZM2G076981 or GRMZM2G070279 or GRMZM2G006119 or GRMZM2G070279 or GRMZM2G025885 or GRMZM2G070279 or GRMZM2G018037 or GRMZM2G070279 or GRMZM2G041694 or GRMZM2G070279 or sca1 or GRMZM2G070279 or gpm720 or GRMZM2G070279 or GRMZM2G043602 or GRMZM2G070279 or GRMZM2G128146 or GRMZM2G070279 or gl8 or GRMZM2G070279 or fdh1 or GRMZM2G070279 or adh2 or GRMZM2G070279 or GRMZM2G047800 or GRMZM2G070279 or GRMZM2G087323 or GRMZM2G070279 or GRMZM2G149272 or GRMZM2G070279 or GRMZM2G005107 or GRMZM2G070279 or GRMZM2G065171 or GRMZM2G070279 or GRMZM2G108338 or GRMZM2G070279 or GRMZM2G351023 or GRMZM2G070279 or GRMZM2G069523 or GRMZM2G070279 or GRMZM2G003692 or GRMZM2G070279 or GRMZM2G308463 or GRMZM2G070279 or GRMZM2G066840 or GRMZM2G070279 or GRMZM2G154007 or GRMZM2G070279 or GRMZM2G397055 or GRMZM2G070279 or GRMZM2G141799 or GRMZM2G070279 or ts2 or GRMZM2G070279 or GRMZM2G464885 or GRMZM2G070279 or GRMZM2G152981 or GRMZM2G070279 or GRMZM2G152975 or GRMZM2G070279 or GRMZM2G115442 or GRMZM2G070279 or adh1 or GRMZM2G070279 or GRMZM2G156739 or GRMZM2G002304 or GRMZM2G344911 or GRMZM2G002304 or GRMZM2G445384 or GRMZM2G002304 or GRMZM2G018251 or GRMZM2G002304 or GRMZM2G316789 or GRMZM2G002304 or GRMZM2G374313 or GRMZM2G002304 or GRMZM2G097981 or GRMZM2G002304 or GRMZM2G000586 or GRMZM2G002304 or GRMZM2G403313 or GRMZM2G002304 or GRMZM2G152258 or GRMZM2G002304 or GRMZM2G358051 or GRMZM2G002304 or GRMZM2G135277 or GRMZM2G002304 or GRMZM2G118183 or GRMZM2G002304 or GRMZM2G416110 or GRMZM2G002304 or GRMZM2G099696 or GRMZM2G002304 or GRMZM2G025243 or GRMZM2G002304 or GRMZM2G059361 or GRMZM2G002304 or GRMZM5G853065 or GRMZM2G002304 or GRMZM2G141256 or GRMZM2G002304 or GRMZM2G128577 or GRMZM2G002304 or GRMZM2G308351 or GRMZM2G002304 or GRMZM2G109743 or GRMZM2G002304 or GRMZM2G053958 or GRMZM2G002304 or GRMZM2G147191 or GRMZM2G002304 or GRMZM2G076981 or GRMZM2G002304 or GRMZM2G006119 or GRMZM2G002304 or GRMZM2G025885 or GRMZM2G002304 or GRMZM2G018037 or GRMZM2G002304 or GRMZM2G041694 or GRMZM2G002304 or sca1 or GRMZM2G002304 or gpm720 or GRMZM2G002304 or GRMZM2G043602 or GRMZM2G002304 or GRMZM2G128146 or GRMZM2G002304 or gl8 or GRMZM2G002304 or fdh1 or GRMZM2G002304 or adh2 or GRMZM2G002304 or GRMZM2G047800 or GRMZM2G002304 or GRMZM2G087323 or GRMZM2G002304 or GRMZM2G149272 or GRMZM2G002304 or GRMZM2G005107 or GRMZM2G002304 or GRMZM2G065171 or GRMZM2G002304 or GRMZM2G108338 or GRMZM2G002304 or GRMZM2G351023 or GRMZM2G002304 or GRMZM2G069523 or GRMZM2G002304 or GRMZM2G003692 or GRMZM2G002304 or GRMZM2G308463 or GRMZM2G002304 or GRMZM2G066840 or GRMZM2G002304 or GRMZM2G154007 or GRMZM2G002304 or GRMZM2G397055 or GRMZM2G002304 or GRMZM2G141799 or GRMZM2G002304 or ts2 or GRMZM2G002304 or GRMZM2G464885 or GRMZM2G002304 or GRMZM2G152981 or GRMZM2G002304 or GRMZM2G152975 or GRMZM2G002304 or GRMZM2G115442 or GRMZM2G002304 or adh1 or GRMZM2G002304 or GRMZM2G156739 or GRMZM2G344911 or GRMZM2G445384 or GRMZM2G344911 or GRMZM2G018251 or GRMZM2G344911 or GRMZM2G316789 or GRMZM2G344911 or GRMZM2G374313 or GRMZM2G344911 or GRMZM2G097981 or GRMZM2G344911 or GRMZM2G000586 or GRMZM2G344911 or GRMZM2G403313 or GRMZM2G344911 or GRMZM2G152258 or GRMZM2G344911 or GRMZM2G358051 or GRMZM2G344911 or GRMZM2G135277 or GRMZM2G344911 or GRMZM2G118183 or GRMZM2G344911 or GRMZM2G416110 or GRMZM2G344911 or GRMZM2G099696 or GRMZM2G344911 or GRMZM2G025243 or GRMZM2G344911 or GRMZM2G059361 or GRMZM2G344911 or GRMZM5G853065 or GRMZM2G344911 or GRMZM2G141256 or GRMZM2G344911 or GRMZM2G128577 or GRMZM2G344911 or GRMZM2G308351 or GRMZM2G344911 or GRMZM2G109743 or GRMZM2G344911 or GRMZM2G053958 or GRMZM2G344911 or GRMZM2G147191 or GRMZM2G344911 or GRMZM2G076981 or GRMZM2G344911 or GRMZM2G006119 or GRMZM2G344911 or GRMZM2G025885 or GRMZM2G344911 or GRMZM2G018037 or GRMZM2G344911 or GRMZM2G041694 or GRMZM2G344911 or sca1 or GRMZM2G344911 or gpm720 or GRMZM2G344911 or GRMZM2G043602 or GRMZM2G344911 or GRMZM2G128146 or GRMZM2G344911 or gl8 or GRMZM2G344911 or fdh1 or GRMZM2G344911 or adh2 or GRMZM2G344911 or GRMZM2G047800 or GRMZM2G344911 or GRMZM2G087323 or GRMZM2G344911 or GRMZM2G149272 or GRMZM2G344911 or GRMZM2G005107 or GRMZM2G344911 or GRMZM2G065171 or GRMZM2G344911 or GRMZM2G108338 or GRMZM2G344911 or GRMZM2G351023 or GRMZM2G344911 or GRMZM2G069523 or GRMZM2G344911 or GRMZM2G003692 or GRMZM2G344911 or GRMZM2G308463 or GRMZM2G344911 or GRMZM2G066840 or GRMZM2G344911 or GRMZM2G154007 or GRMZM2G344911 or GRMZM2G397055 or GRMZM2G344911 or GRMZM2G141799 or GRMZM2G344911 or ts2 or GRMZM2G344911 or GRMZM2G464885 or GRMZM2G344911 or GRMZM2G152981 or GRMZM2G344911 or GRMZM2G152975 or GRMZM2G344911 or GRMZM2G115442 or GRMZM2G344911 or adh1 or GRMZM2G344911 or GRMZM2G156739 or GRMZM2G445384 or GRMZM2G018251 or GRMZM2G445384 or GRMZM2G316789 or GRMZM2G445384 or GRMZM2G374313 or GRMZM2G445384 or GRMZM2G097981 or GRMZM2G445384 or GRMZM2G000586 or GRMZM2G445384 or GRMZM2G403313 or GRMZM2G445384 or GRMZM2G152258 or GRMZM2G445384 or GRMZM2G358051 or GRMZM2G445384 or GRMZM2G135277 or GRMZM2G445384 or GRMZM2G118183 or GRMZM2G445384 or GRMZM2G416110 or GRMZM2G445384 or GRMZM2G099696 or GRMZM2G445384 or GRMZM2G025243 or GRMZM2G445384 or GRMZM2G059361 or GRMZM2G445384 or GRMZM5G853065 or GRMZM2G445384 or GRMZM2G141256 or GRMZM2G445384 or GRMZM2G128577 or GRMZM2G445384 or GRMZM2G308351 or GRMZM2G445384 or GRMZM2G109743 or GRMZM2G445384 or GRMZM2G053958 or GRMZM2G445384 or GRMZM2G147191 or GRMZM2G445384 or GRMZM2G076981 or GRMZM2G445384 or GRMZM2G006119 or GRMZM2G445384 or GRMZM2G025885 or GRMZM2G445384 or GRMZM2G018037 or GRMZM2G445384 or GRMZM2G041694 or GRMZM2G445384 or sca1 or GRMZM2G445384 or gpm720 or GRMZM2G445384 or GRMZM2G043602 or GRMZM2G445384 or GRMZM2G128146 or GRMZM2G445384 or gl8 or GRMZM2G445384 or fdh1 or GRMZM2G445384 or adh2 or GRMZM2G445384 or GRMZM2G047800 or GRMZM2G445384 or GRMZM2G087323 or GRMZM2G445384 or GRMZM2G149272 or GRMZM2G445384 or GRMZM2G005107 or GRMZM2G445384 or GRMZM2G065171 or GRMZM2G445384 or GRMZM2G108338 or GRMZM2G445384 or GRMZM2G351023 or GRMZM2G445384 or GRMZM2G069523 or GRMZM2G445384 or GRMZM2G003692 or GRMZM2G445384 or GRMZM2G308463 or GRMZM2G445384 or GRMZM2G066840 or GRMZM2G445384 or GRMZM2G154007 or GRMZM2G445384 or GRMZM2G397055 or GRMZM2G445384 or GRMZM2G141799 or GRMZM2G445384 or ts2 or GRMZM2G445384 or GRMZM2G464885 or GRMZM2G445384 or GRMZM2G152981 or GRMZM2G445384 or GRMZM2G152975 or GRMZM2G445384 or GRMZM2G115442 or GRMZM2G445384 or adh1 or GRMZM2G445384 or GRMZM2G156739 or GRMZM2G018251 or GRMZM2G316789 or GRMZM2G018251 or GRMZM2G374313 or GRMZM2G018251 or GRMZM2G097981 or GRMZM2G018251 or GRMZM2G000586 or GRMZM2G018251 or GRMZM2G403313 or GRMZM2G018251 or GRMZM2G152258 or GRMZM2G018251 or GRMZM2G358051 or GRMZM2G018251 or GRMZM2G135277 or GRMZM2G018251 or GRMZM2G118183 or GRMZM2G018251 or GRMZM2G416110 or GRMZM2G018251 or GRMZM2G099696 or GRMZM2G018251 or GRMZM2G025243 or GRMZM2G018251 or GRMZM2G059361 or GRMZM2G018251 or GRMZM5G853065 or GRMZM2G018251 or GRMZM2G141256 or GRMZM2G018251 or GRMZM2G128577 or GRMZM2G018251 or GRMZM2G308351 or GRMZM2G018251 or GRMZM2G109743 or GRMZM2G018251 or GRMZM2G053958 or GRMZM2G018251 or GRMZM2G147191 or GRMZM2G018251 or GRMZM2G076981 or GRMZM2G018251 or GRMZM2G006119 or GRMZM2G018251 or GRMZM2G025885 or GRMZM2G018251 or GRMZM2G018037 or GRMZM2G018251 or GRMZM2G041694 or GRMZM2G018251 or sca1 or GRMZM2G018251 or gpm720 or GRMZM2G018251 or GRMZM2G043602 or GRMZM2G018251 or GRMZM2G128146 or GRMZM2G018251 or gl8 or GRMZM2G018251 or fdh1 or GRMZM2G018251 or adh2 or GRMZM2G018251 or GRMZM2G047800 or GRMZM2G018251 or GRMZM2G087323 or GRMZM2G018251 or GRMZM2G149272 or GRMZM2G018251 or GRMZM2G005107 or GRMZM2G018251 or GRMZM2G065171 or GRMZM2G018251 or GRMZM2G108338 or GRMZM2G018251 or GRMZM2G351023 or GRMZM2G018251 or GRMZM2G069523 or GRMZM2G018251 or GRMZM2G003692 or GRMZM2G018251 or GRMZM2G308463 or GRMZM2G018251 or GRMZM2G066840 or GRMZM2G018251 or GRMZM2G154007 or GRMZM2G018251 or GRMZM2G397055 or GRMZM2G018251 or GRMZM2G141799 or GRMZM2G018251 or ts2 or GRMZM2G018251 or GRMZM2G464885 or GRMZM2G018251 or GRMZM2G152981 or GRMZM2G018251 or GRMZM2G152975 or GRMZM2G018251 or GRMZM2G115442 or GRMZM2G018251 or adh1 or GRMZM2G018251 or GRMZM2G156739 or GRMZM2G316789 or GRMZM2G374313 or GRMZM2G316789 or GRMZM2G097981 or GRMZM2G316789 or GRMZM2G000586 or GRMZM2G316789 or GRMZM2G403313 or GRMZM2G316789 or GRMZM2G152258 or GRMZM2G316789 or GRMZM2G358051 or GRMZM2G316789 or GRMZM2G135277 or GRMZM2G316789 or GRMZM2G118183 or GRMZM2G316789 or GRMZM2G416110 or GRMZM2G316789 or GRMZM2G099696 or GRMZM2G316789 or GRMZM2G025243 or GRMZM2G316789 or GRMZM2G059361 or GRMZM2G316789 or GRMZM5G853065 or GRMZM2G316789 or GRMZM2G141256 or GRMZM2G316789 or GRMZM2G128577 or GRMZM2G316789 or GRMZM2G308351 or GRMZM2G316789 or GRMZM2G109743 or GRMZM2G316789 or GRMZM2G053958 or GRMZM2G316789 or GRMZM2G147191 or GRMZM2G316789 or GRMZM2G076981 or GRMZM2G316789 or GRMZM2G006119 or GRMZM2G316789 or GRMZM2G025885 or GRMZM2G316789 or GRMZM2G018037 or GRMZM2G316789 or GRMZM2G041694 or GRMZM2G316789 or sca1 or GRMZM2G316789 or gpm720 or GRMZM2G316789 or GRMZM2G043602 or GRMZM2G316789 or GRMZM2G128146 or GRMZM2G316789 or gl8 or GRMZM2G316789 or fdh1 or GRMZM2G316789 or adh2 or GRMZM2G316789 or GRMZM2G047800 or GRMZM2G316789 or GRMZM2G087323 or GRMZM2G316789 or GRMZM2G149272 or GRMZM2G316789 or GRMZM2G005107 or GRMZM2G316789 or GRMZM2G065171 or GRMZM2G316789 or GRMZM2G108338 or GRMZM2G316789 or GRMZM2G351023 or GRMZM2G316789 or GRMZM2G069523 or GRMZM2G316789 or GRMZM2G003692 or GRMZM2G316789 or GRMZM2G308463 or GRMZM2G316789 or GRMZM2G066840 or GRMZM2G316789 or GRMZM2G154007 or GRMZM2G316789 or GRMZM2G397055 or GRMZM2G316789 or GRMZM2G141799 or GRMZM2G316789 or ts2 or GRMZM2G316789 or GRMZM2G464885 or GRMZM2G316789 or GRMZM2G152981 or GRMZM2G316789 or GRMZM2G152975 or GRMZM2G316789 or GRMZM2G115442 or GRMZM2G316789 or adh1 or GRMZM2G316789 or GRMZM2G156739 or GRMZM2G374313 or GRMZM2G097981 or GRMZM2G374313 or GRMZM2G000586 or GRMZM2G374313 or GRMZM2G403313 or GRMZM2G374313 or GRMZM2G152258 or GRMZM2G374313 or GRMZM2G358051 or GRMZM2G374313 or GRMZM2G135277 or GRMZM2G374313 or GRMZM2G118183 or GRMZM2G374313 or GRMZM2G416110 or GRMZM2G374313 or GRMZM2G099696 or GRMZM2G374313 or GRMZM2G025243 or GRMZM2G374313 or GRMZM2G059361 or GRMZM2G374313 or GRMZM5G853065 or GRMZM2G374313 or GRMZM2G141256 or GRMZM2G374313 or GRMZM2G128577 or GRMZM2G374313 or GRMZM2G308351 or GRMZM2G374313 or GRMZM2G109743 or GRMZM2G374313 or GRMZM2G053958 or GRMZM2G374313 or GRMZM2G147191 or GRMZM2G374313 or GRMZM2G076981 or GRMZM2G374313 or GRMZM2G006119 or GRMZM2G374313 or GRMZM2G025885 or GRMZM2G374313 or GRMZM2G018037 or GRMZM2G374313 or GRMZM2G041694 or GRMZM2G374313 or sca1 or GRMZM2G374313 or gpm720 or GRMZM2G374313 or GRMZM2G043602 or GRMZM2G374313 or GRMZM2G128146 or GRMZM2G374313 or gl8 or GRMZM2G374313 or fdh1 or GRMZM2G374313 or adh2 or GRMZM2G374313 or GRMZM2G047800 or GRMZM2G374313 or GRMZM2G087323 or GRMZM2G374313 or GRMZM2G149272 or GRMZM2G374313 or GRMZM2G005107 or GRMZM2G374313 or GRMZM2G065171 or GRMZM2G374313 or GRMZM2G108338 or GRMZM2G374313 or GRMZM2G351023 or GRMZM2G374313 or GRMZM2G069523 or GRMZM2G374313 or GRMZM2G003692 or GRMZM2G374313 or GRMZM2G308463 or GRMZM2G374313 or GRMZM2G066840 or GRMZM2G374313 or GRMZM2G154007 or GRMZM2G374313 or GRMZM2G397055 or GRMZM2G374313 or GRMZM2G141799 or GRMZM2G374313 or ts2 or GRMZM2G374313 or GRMZM2G464885 or GRMZM2G374313 or GRMZM2G152981 or GRMZM2G374313 or GRMZM2G152975 or GRMZM2G374313 or GRMZM2G115442 or GRMZM2G374313 or adh1 or GRMZM2G374313 or GRMZM2G156739 or GRMZM2G097981 or GRMZM2G000586 or GRMZM2G097981 or GRMZM2G403313 or GRMZM2G097981 or GRMZM2G152258 or GRMZM2G097981 or GRMZM2G358051 or GRMZM2G097981 or GRMZM2G135277 or GRMZM2G097981 or GRMZM2G118183 or GRMZM2G097981 or GRMZM2G416110 or GRMZM2G097981 or GRMZM2G099696 or GRMZM2G097981 or GRMZM2G025243 or GRMZM2G097981 or GRMZM2G059361 or GRMZM2G097981 or GRMZM5G853065 or GRMZM2G097981 or GRMZM2G141256 or GRMZM2G097981 or GRMZM2G128577 or GRMZM2G097981 or GRMZM2G308351 or GRMZM2G097981 or GRMZM2G109743 or GRMZM2G097981 or GRMZM2G053958 or GRMZM2G097981 or GRMZM2G147191 or GRMZM2G097981 or GRMZM2G076981 or GRMZM2G097981 or GRMZM2G006119 or GRMZM2G097981 or GRMZM2G025885 or GRMZM2G097981 or GRMZM2G018037 or GRMZM2G097981 or GRMZM2G041694 or GRMZM2G097981 or sca1 or GRMZM2G097981 or gpm720 or GRMZM2G097981 or GRMZM2G043602 or GRMZM2G097981 or GRMZM2G128146 or GRMZM2G097981 or gl8 or GRMZM2G097981 or fdh1 or GRMZM2G097981 or adh2 or GRMZM2G097981 or GRMZM2G047800 or GRMZM2G097981 or GRMZM2G087323 or GRMZM2G097981 or GRMZM2G149272 or GRMZM2G097981 or GRMZM2G005107 or GRMZM2G097981 or GRMZM2G065171 or GRMZM2G097981 or GRMZM2G108338 or GRMZM2G097981 or GRMZM2G351023 or GRMZM2G097981 or GRMZM2G069523 or GRMZM2G097981 or GRMZM2G003692 or GRMZM2G097981 or GRMZM2G308463 or GRMZM2G097981 or GRMZM2G066840 or GRMZM2G097981 or GRMZM2G154007 or GRMZM2G097981 or GRMZM2G397055 or GRMZM2G097981 or GRMZM2G141799 or GRMZM2G097981 or ts2 or GRMZM2G097981 or GRMZM2G464885 or GRMZM2G097981 or GRMZM2G152981 or GRMZM2G097981 or GRMZM2G152975 or GRMZM2G097981 or GRMZM2G115442 or GRMZM2G097981 or adh1 or GRMZM2G097981 or GRMZM2G156739 or GRMZM2G000586 or GRMZM2G403313 or GRMZM2G000586 or GRMZM2G152258 or GRMZM2G000586 or GRMZM2G358051 or GRMZM2G000586 or GRMZM2G135277 or GRMZM2G000586 or GRMZM2G118183 or GRMZM2G000586 or GRMZM2G416110 or GRMZM2G000586 or GRMZM2G099696 or GRMZM2G000586 or GRMZM2G025243 or GRMZM2G000586 or GRMZM2G059361 or GRMZM2G000586 or GRMZM5G853065 or GRMZM2G000586 or GRMZM2G141256 or GRMZM2G000586 or GRMZM2G128577 or GRMZM2G000586 or GRMZM2G308351 or GRMZM2G000586 or GRMZM2G109743 or GRMZM2G000586 or GRMZM2G053958 or GRMZM2G000586 or GRMZM2G147191 or GRMZM2G000586 or GRMZM2G076981 or GRMZM2G000586 or GRMZM2G006119 or GRMZM2G000586 or GRMZM2G025885 or GRMZM2G000586 or GRMZM2G018037 or GRMZM2G000586 or GRMZM2G041694 or GRMZM2G000586 or sca1 or GRMZM2G000586 or gpm720 or GRMZM2G000586 or GRMZM2G043602 or GRMZM2G000586 or GRMZM2G128146 or GRMZM2G000586 or gl8 or GRMZM2G000586 or fdh1 or GRMZM2G000586 or adh2 or GRMZM2G000586 or GRMZM2G047800 or GRMZM2G000586 or GRMZM2G087323 or GRMZM2G000586 or GRMZM2G149272 or GRMZM2G000586 or GRMZM2G005107 or GRMZM2G000586 or GRMZM2G065171 or GRMZM2G000586 or GRMZM2G108338 or GRMZM2G000586 or GRMZM2G351023 or GRMZM2G000586 or GRMZM2G069523 or GRMZM2G000586 or GRMZM2G003692 or GRMZM2G000586 or GRMZM2G308463 or GRMZM2G000586 or GRMZM2G066840 or GRMZM2G000586 or GRMZM2G154007 or GRMZM2G000586 or GRMZM2G397055 or GRMZM2G000586 or GRMZM2G141799 or GRMZM2G000586 or ts2 or GRMZM2G000586 or GRMZM2G464885 or GRMZM2G000586 or GRMZM2G152981 or GRMZM2G000586 or GRMZM2G152975 or GRMZM2G000586 or GRMZM2G115442 or GRMZM2G000586 or adh1 or GRMZM2G000586 or GRMZM2G156739 or GRMZM2G403313 or GRMZM2G152258 or GRMZM2G403313 or GRMZM2G358051 or GRMZM2G403313 or GRMZM2G135277 or GRMZM2G403313 or GRMZM2G118183 or GRMZM2G403313 or GRMZM2G416110 or GRMZM2G403313 or GRMZM2G099696 or GRMZM2G403313 or GRMZM2G025243 or GRMZM2G403313 or GRMZM2G059361 or GRMZM2G403313 or GRMZM5G853065 or GRMZM2G403313 or GRMZM2G141256 or GRMZM2G403313 or GRMZM2G128577 or GRMZM2G403313 or GRMZM2G308351 or GRMZM2G403313 or GRMZM2G109743 or GRMZM2G403313 or GRMZM2G053958 or GRMZM2G403313 or GRMZM2G147191 or GRMZM2G403313 or GRMZM2G076981 or GRMZM2G403313 or GRMZM2G006119 or GRMZM2G403313 or GRMZM2G025885 or GRMZM2G403313 or GRMZM2G018037 or GRMZM2G403313 or GRMZM2G041694 or GRMZM2G403313 or sca1 or GRMZM2G403313 or gpm720 or GRMZM2G403313 or GRMZM2G043602 or GRMZM2G403313 or GRMZM2G128146 or GRMZM2G403313 or gl8 or GRMZM2G403313 or fdh1 or GRMZM2G403313 or adh2 or GRMZM2G403313 or GRMZM2G047800 or GRMZM2G403313 or GRMZM2G087323 or GRMZM2G403313 or GRMZM2G149272 or GRMZM2G403313 or GRMZM2G005107 or GRMZM2G403313 or GRMZM2G065171 or GRMZM2G403313 or GRMZM2G108338 or GRMZM2G403313 or GRMZM2G351023 or GRMZM2G403313 or GRMZM2G069523 or GRMZM2G403313 or GRMZM2G003692 or GRMZM2G403313 or GRMZM2G308463 or GRMZM2G403313 or GRMZM2G066840 or GRMZM2G403313 or GRMZM2G154007 or GRMZM2G403313 or GRMZM2G397055 or GRMZM2G403313 or GRMZM2G141799 or GRMZM2G403313 or ts2 or GRMZM2G403313 or GRMZM2G464885 or GRMZM2G403313 or GRMZM2G152981 or GRMZM2G403313 or GRMZM2G152975 or GRMZM2G403313 or GRMZM2G115442 or GRMZM2G403313 or adh1 or GRMZM2G403313 or GRMZM2G156739 or GRMZM2G152258 or GRMZM2G358051 or GRMZM2G152258 or GRMZM2G135277 or GRMZM2G152258 or GRMZM2G118183 or GRMZM2G152258 or GRMZM2G416110 or GRMZM2G152258 or GRMZM2G099696 or GRMZM2G152258 or GRMZM2G025243 or GRMZM2G152258 or GRMZM2G059361 or GRMZM2G152258 or GRMZM5G853065 or GRMZM2G152258 or GRMZM2G141256 or GRMZM2G152258 or GRMZM2G128577 or GRMZM2G152258 or GRMZM2G308351 or GRMZM2G152258 or GRMZM2G109743 or GRMZM2G152258 or GRMZM2G053958 or GRMZM2G152258 or GRMZM2G147191 or GRMZM2G152258 or GRMZM2G076981 or GRMZM2G152258 or GRMZM2G006119 or GRMZM2G152258 or GRMZM2G025885 or GRMZM2G152258 or GRMZM2G018037 or GRMZM2G152258 or GRMZM2G041694 or GRMZM2G152258 or sca1 or GRMZM2G152258 or gpm720 or GRMZM2G152258 or GRMZM2G043602 or GRMZM2G152258 or GRMZM2G128146 or GRMZM2G152258 or gl8 or GRMZM2G152258 or fdh1 or GRMZM2G152258 or adh2 or GRMZM2G152258 or GRMZM2G047800 or GRMZM2G152258 or GRMZM2G087323 or GRMZM2G152258 or GRMZM2G149272 or GRMZM2G152258 or GRMZM2G005107 or GRMZM2G152258 or GRMZM2G065171 or GRMZM2G152258 or GRMZM2G108338 or GRMZM2G152258 or GRMZM2G351023 or GRMZM2G152258 or GRMZM2G069523 or GRMZM2G152258 or GRMZM2G003692 or GRMZM2G152258 or GRMZM2G308463 or GRMZM2G152258 or GRMZM2G066840 or GRMZM2G152258 or GRMZM2G154007 or GRMZM2G152258 or GRMZM2G397055 or GRMZM2G152258 or GRMZM2G141799 or GRMZM2G152258 or ts2 or GRMZM2G152258 or GRMZM2G464885 or GRMZM2G152258 or GRMZM2G152981 or GRMZM2G152258 or GRMZM2G152975 or GRMZM2G152258 or GRMZM2G115442 or GRMZM2G152258 or adh1 or GRMZM2G152258 or GRMZM2G156739 or GRMZM2G358051 or GRMZM2G135277 or GRMZM2G358051 or GRMZM2G118183 or GRMZM2G358051 or GRMZM2G416110 or GRMZM2G358051 or GRMZM2G099696 or GRMZM2G358051 or GRMZM2G025243 or GRMZM2G358051 or GRMZM2G059361 or GRMZM2G358051 or GRMZM5G853065 or GRMZM2G358051 or GRMZM2G141256 or GRMZM2G358051 or GRMZM2G128577 or GRMZM2G358051 or GRMZM2G308351 or GRMZM2G358051 or GRMZM2G109743 or GRMZM2G358051 or GRMZM2G053958 or GRMZM2G358051 or GRMZM2G147191 or GRMZM2G358051 or GRMZM2G076981 or GRMZM2G358051 or GRMZM2G006119 or GRMZM2G358051 or GRMZM2G025885 or GRMZM2G358051 or GRMZM2G018037 or GRMZM2G358051 or GRMZM2G041694 or GRMZM2G358051 or sca1 or GRMZM2G358051 or gpm720 or GRMZM2G358051 or GRMZM2G043602 or GRMZM2G358051 or GRMZM2G128146 or GRMZM2G358051 or gl8 or GRMZM2G358051 or fdh1 or GRMZM2G358051 or adh2 or GRMZM2G358051 or GRMZM2G047800 or GRMZM2G358051 or GRMZM2G087323 or GRMZM2G358051 or GRMZM2G149272 or GRMZM2G358051 or GRMZM2G005107 or GRMZM2G358051 or GRMZM2G065171 or GRMZM2G358051 or GRMZM2G108338 or GRMZM2G358051 or GRMZM2G351023 or GRMZM2G358051 or GRMZM2G069523 or GRMZM2G358051 or GRMZM2G003692 or GRMZM2G358051 or GRMZM2G308463 or GRMZM2G358051 or GRMZM2G066840 or GRMZM2G358051 or GRMZM2G154007 or GRMZM2G358051 or GRMZM2G397055 or GRMZM2G358051 or GRMZM2G141799 or GRMZM2G358051 or ts2 or GRMZM2G358051 or GRMZM2G464885 or GRMZM2G358051 or GRMZM2G152981 or GRMZM2G358051 or GRMZM2G152975 or GRMZM2G358051 or GRMZM2G115442 or GRMZM2G358051 or adh1 or GRMZM2G358051 or GRMZM2G156739 or GRMZM2G135277 or GRMZM2G118183 or GRMZM2G135277 or GRMZM2G416110 or GRMZM2G135277 or GRMZM2G099696 or GRMZM2G135277 or GRMZM2G025243 or GRMZM2G135277 or GRMZM2G059361 or GRMZM2G135277 or GRMZM5G853065 or GRMZM2G135277 or GRMZM2G141256 or GRMZM2G135277 or GRMZM2G128577 or GRMZM2G135277 or GRMZM2G308351 or GRMZM2G135277 or GRMZM2G109743 or GRMZM2G135277 or GRMZM2G053958 or GRMZM2G135277 or GRMZM2G147191 or GRMZM2G135277 or GRMZM2G076981 or GRMZM2G135277 or GRMZM2G006119 or GRMZM2G135277 or GRMZM2G025885 or GRMZM2G135277 or GRMZM2G018037 or GRMZM2G135277 or GRMZM2G041694 or GRMZM2G135277 or sca1 or GRMZM2G135277 or gpm720 or GRMZM2G135277 or GRMZM2G043602 or GRMZM2G135277 or GRMZM2G128146 or GRMZM2G135277 or gl8 or GRMZM2G135277 or fdh1 or GRMZM2G135277 or adh2 or GRMZM2G135277 or GRMZM2G047800 or GRMZM2G135277 or GRMZM2G087323 or GRMZM2G135277 or GRMZM2G149272 or GRMZM2G135277 or GRMZM2G005107 or GRMZM2G135277 or GRMZM2G065171 or GRMZM2G135277 or GRMZM2G108338 or GRMZM2G135277 or GRMZM2G351023 or GRMZM2G135277 or GRMZM2G069523 or GRMZM2G135277 or GRMZM2G003692 or GRMZM2G135277 or GRMZM2G308463 or GRMZM2G135277 or GRMZM2G066840 or GRMZM2G135277 or GRMZM2G154007 or GRMZM2G135277 or GRMZM2G397055 or GRMZM2G135277 or GRMZM2G141799 or GRMZM2G135277 or ts2 or GRMZM2G135277 or GRMZM2G464885 or GRMZM2G135277 or GRMZM2G152981 or GRMZM2G135277 or GRMZM2G152975 or GRMZM2G135277 or GRMZM2G115442 or GRMZM2G135277 or adh1 or GRMZM2G135277 or GRMZM2G156739 or GRMZM2G118183 or GRMZM2G416110 or GRMZM2G118183 or GRMZM2G099696 or GRMZM2G118183 or GRMZM2G025243 or GRMZM2G118183 or GRMZM2G059361 or GRMZM2G118183 or GRMZM5G853065 or GRMZM2G118183 or GRMZM2G141256 or GRMZM2G118183 or GRMZM2G128577 or GRMZM2G118183 or GRMZM2G308351 or GRMZM2G118183 or GRMZM2G109743 or GRMZM2G118183 or GRMZM2G053958 or GRMZM2G118183 or GRMZM2G147191 or GRMZM2G118183 or GRMZM2G076981 or GRMZM2G118183 or GRMZM2G006119 or GRMZM2G118183 or GRMZM2G025885 or GRMZM2G118183 or GRMZM2G018037 or GRMZM2G118183 or GRMZM2G041694 or GRMZM2G118183 or sca1 or GRMZM2G118183 or gpm720 or GRMZM2G118183 or GRMZM2G043602 or GRMZM2G118183 or GRMZM2G128146 or GRMZM2G118183 or gl8 or GRMZM2G118183 or fdh1 or GRMZM2G118183 or adh2 or GRMZM2G118183 or GRMZM2G047800 or GRMZM2G118183 or GRMZM2G087323 or GRMZM2G118183 or GRMZM2G149272 or GRMZM2G118183 or GRMZM2G005107 or GRMZM2G118183 or GRMZM2G065171 or GRMZM2G118183 or GRMZM2G108338 or GRMZM2G118183 or GRMZM2G351023 or GRMZM2G118183 or GRMZM2G069523 or GRMZM2G118183 or GRMZM2G003692 or GRMZM2G118183 or GRMZM2G308463 or GRMZM2G118183 or GRMZM2G066840 or GRMZM2G118183 or GRMZM2G154007 or GRMZM2G118183 or GRMZM2G397055 or GRMZM2G118183 or GRMZM2G141799 or GRMZM2G118183 or ts2 or GRMZM2G118183 or GRMZM2G464885 or GRMZM2G118183 or GRMZM2G152981 or GRMZM2G118183 or GRMZM2G152975 or GRMZM2G118183 or GRMZM2G115442 or GRMZM2G118183 or adh1 or GRMZM2G118183 or GRMZM2G156739 or GRMZM2G416110 or GRMZM2G099696 or GRMZM2G416110 or GRMZM2G025243 or GRMZM2G416110 or GRMZM2G059361 or GRMZM2G416110 or GRMZM5G853065 or GRMZM2G416110 or GRMZM2G141256 or GRMZM2G416110 or GRMZM2G128577 or GRMZM2G416110 or GRMZM2G308351 or GRMZM2G416110 or GRMZM2G109743 or GRMZM2G416110 or GRMZM2G053958 or GRMZM2G416110 or GRMZM2G147191 or GRMZM2G416110 or GRMZM2G076981 or GRMZM2G416110 or GRMZM2G006119 or GRMZM2G416110 or GRMZM2G025885 or GRMZM2G416110 or GRMZM2G018037 or GRMZM2G416110 or GRMZM2G041694 or GRMZM2G416110 or sca1 or GRMZM2G416110 or gpm720 or GRMZM2G416110 or GRMZM2G043602 or GRMZM2G416110 or GRMZM2G128146 or GRMZM2G416110 or gl8 or GRMZM2G416110 or fdh1 or GRMZM2G416110 or adh2 or GRMZM2G416110 or GRMZM2G047800 or GRMZM2G416110 or GRMZM2G087323 or GRMZM2G416110 or GRMZM2G149272 or GRMZM2G416110 or GRMZM2G005107 or GRMZM2G416110 or GRMZM2G065171 or GRMZM2G416110 or GRMZM2G108338 or GRMZM2G416110 or GRMZM2G351023 or GRMZM2G416110 or GRMZM2G069523 or GRMZM2G416110 or GRMZM2G003692 or GRMZM2G416110 or GRMZM2G308463 or GRMZM2G416110 or GRMZM2G066840 or GRMZM2G416110 or GRMZM2G154007 or GRMZM2G416110 or GRMZM2G397055 or GRMZM2G416110 or GRMZM2G141799 or GRMZM2G416110 or ts2 or GRMZM2G416110 or GRMZM2G464885 or GRMZM2G416110 or GRMZM2G152981 or GRMZM2G416110 or GRMZM2G152975 or GRMZM2G416110 or GRMZM2G115442 or GRMZM2G416110 or adh1 or GRMZM2G416110 or GRMZM2G156739 or GRMZM2G099696 or GRMZM2G025243 or GRMZM2G099696 or GRMZM2G059361 or GRMZM2G099696 or GRMZM5G853065 or GRMZM2G099696 or GRMZM2G141256 or GRMZM2G099696 or GRMZM2G128577 or GRMZM2G099696 or GRMZM2G308351 or GRMZM2G099696 or GRMZM2G109743 or GRMZM2G099696 or GRMZM2G053958 or GRMZM2G099696 or GRMZM2G147191 or GRMZM2G099696 or GRMZM2G076981 or GRMZM2G099696 or GRMZM2G006119 or GRMZM2G099696 or GRMZM2G025885 or GRMZM2G099696 or GRMZM2G018037 or GRMZM2G099696 or GRMZM2G041694 or GRMZM2G099696 or sca1 or GRMZM2G099696 or gpm720 or GRMZM2G099696 or GRMZM2G043602 or GRMZM2G099696 or GRMZM2G128146 or GRMZM2G099696 or gl8 or GRMZM2G099696 or fdh1 or GRMZM2G099696 or adh2 or GRMZM2G099696 or GRMZM2G047800 or GRMZM2G099696 or GRMZM2G087323 or GRMZM2G099696 or GRMZM2G149272 or GRMZM2G099696 or GRMZM2G005107 or GRMZM2G099696 or GRMZM2G065171 or GRMZM2G099696 or GRMZM2G108338 or GRMZM2G099696 or GRMZM2G351023 or GRMZM2G099696 or GRMZM2G069523 or GRMZM2G099696 or GRMZM2G003692 or GRMZM2G099696 or GRMZM2G308463 or GRMZM2G099696 or GRMZM2G066840 or GRMZM2G099696 or GRMZM2G154007 or GRMZM2G099696 or GRMZM2G397055 or GRMZM2G099696 or GRMZM2G141799 or GRMZM2G099696 or ts2 or GRMZM2G099696 or GRMZM2G464885 or GRMZM2G099696 or GRMZM2G152981 or GRMZM2G099696 or GRMZM2G152975 or GRMZM2G099696 or GRMZM2G115442 or GRMZM2G099696 or adh1 or GRMZM2G099696 or GRMZM2G156739 or GRMZM2G025243 or GRMZM2G059361 or GRMZM2G025243 or GRMZM5G853065 or GRMZM2G025243 or GRMZM2G141256 or GRMZM2G025243 or GRMZM2G128577 or GRMZM2G025243 or GRMZM2G308351 or GRMZM2G025243 or GRMZM2G109743 or GRMZM2G025243 or GRMZM2G053958 or GRMZM2G025243 or GRMZM2G147191 or GRMZM2G025243 or GRMZM2G076981 or GRMZM2G025243 or GRMZM2G006119 or GRMZM2G025243 or GRMZM2G025885 or GRMZM2G025243 or GRMZM2G018037 or GRMZM2G025243 or GRMZM2G041694 or GRMZM2G025243 or sca1 or GRMZM2G025243 or gpm720 or GRMZM2G025243 or GRMZM2G043602 or GRMZM2G025243 or GRMZM2G128146 or GRMZM2G025243 or gl8 or GRMZM2G025243 or fdh1 or GRMZM2G025243 or adh2 or GRMZM2G025243 or GRMZM2G047800 or GRMZM2G025243 or GRMZM2G087323 or GRMZM2G025243 or GRMZM2G149272 or GRMZM2G025243 or GRMZM2G005107 or GRMZM2G025243 or GRMZM2G065171 or GRMZM2G025243 or GRMZM2G108338 or GRMZM2G025243 or GRMZM2G351023 or GRMZM2G025243 or GRMZM2G069523 or GRMZM2G025243 or GRMZM2G003692 or GRMZM2G025243 or GRMZM2G308463 or GRMZM2G025243 or GRMZM2G066840 or GRMZM2G025243 or GRMZM2G154007 or GRMZM2G025243 or GRMZM2G397055 or GRMZM2G025243 or GRMZM2G141799 or GRMZM2G025243 or ts2 or GRMZM2G025243 or GRMZM2G464885 or GRMZM2G025243 or GRMZM2G152981 or GRMZM2G025243 or GRMZM2G152975 or GRMZM2G025243 or GRMZM2G115442 or GRMZM2G025243 or adh1 or GRMZM2G025243 or GRMZM2G156739 or GRMZM2G059361 or GRMZM5G853065 or GRMZM2G059361 or GRMZM2G141256 or GRMZM2G059361 or GRMZM2G128577 or GRMZM2G059361 or GRMZM2G308351 or GRMZM2G059361 or GRMZM2G109743 or GRMZM2G059361 or GRMZM2G053958 or GRMZM2G059361 or GRMZM2G147191 or GRMZM2G059361 or GRMZM2G076981 or GRMZM2G059361 or GRMZM2G006119 or GRMZM2G059361 or GRMZM2G025885 or GRMZM2G059361 or GRMZM2G018037 or GRMZM2G059361 or GRMZM2G041694 or GRMZM2G059361 or sca1 or GRMZM2G059361 or gpm720 or GRMZM2G059361 or GRMZM2G043602 or GRMZM2G059361 or GRMZM2G128146 or GRMZM2G059361 or gl8 or GRMZM2G059361 or fdh1 or GRMZM2G059361 or adh2 or GRMZM2G059361 or GRMZM2G047800 or GRMZM2G059361 or GRMZM2G087323 or GRMZM2G059361 or GRMZM2G149272 or GRMZM2G059361 or GRMZM2G005107 or GRMZM2G059361 or GRMZM2G065171 or GRMZM2G059361 or GRMZM2G108338 or GRMZM2G059361 or GRMZM2G351023 or GRMZM2G059361 or GRMZM2G069523 or GRMZM2G059361 or GRMZM2G003692 or GRMZM2G059361 or GRMZM2G308463 or GRMZM2G059361 or GRMZM2G066840 or GRMZM2G059361 or GRMZM2G154007 or GRMZM2G059361 or GRMZM2G397055 or GRMZM2G059361 or GRMZM2G141799 or GRMZM2G059361 or ts2 or GRMZM2G059361 or GRMZM2G464885 or GRMZM2G059361 or GRMZM2G152981 or GRMZM2G059361 or GRMZM2G152975 or GRMZM2G059361 or GRMZM2G115442 or GRMZM2G059361 or adh1 or GRMZM2G059361 or GRMZM2G156739 or GRMZM5G853065 or GRMZM2G141256 or GRMZM5G853065 or GRMZM2G128577 or GRMZM5G853065 or GRMZM2G308351 or GRMZM5G853065 or GRMZM2G109743 or GRMZM5G853065 or GRMZM2G053958 or GRMZM5G853065 or GRMZM2G147191 or GRMZM5G853065 or GRMZM2G076981 or GRMZM5G853065 or GRMZM2G006119 or GRMZM5G853065 or GRMZM2G025885 or GRMZM5G853065 or GRMZM2G018037 or GRMZM5G853065 or GRMZM2G041694 or GRMZM5G853065 or sca1 or GRMZM5G853065 or gpm720 or GRMZM5G853065 or GRMZM2G043602 or GRMZM5G853065 or GRMZM2G128146 or GRMZM5G853065 or gl8 or GRMZM5G853065 or fdh1 or GRMZM5G853065 or adh2 or GRMZM5G853065 or GRMZM2G047800 or GRMZM5G853065 or GRMZM2G087323 or GRMZM5G853065 or GRMZM2G149272 or GRMZM5G853065 or GRMZM2G005107 or GRMZM5G853065 or GRMZM2G065171 or GRMZM5G853065 or GRMZM2G108338 or GRMZM5G853065 or GRMZM2G351023 or GRMZM5G853065 or GRMZM2G069523 or GRMZM5G853065 or GRMZM2G003692 or GRMZM5G853065 or GRMZM2G308463 or GRMZM5G853065 or GRMZM2G066840 or GRMZM5G853065 or GRMZM2G154007 or GRMZM5G853065 or GRMZM2G397055 or GRMZM5G853065 or GRMZM2G141799 or GRMZM5G853065 or ts2 or GRMZM5G853065 or GRMZM2G464885 or GRMZM5G853065 or GRMZM2G152981 or GRMZM5G853065 or GRMZM2G152975 or GRMZM5G853065 or GRMZM2G115442 or GRMZM5G853065 or adh1 or GRMZM5G853065 or GRMZM2G156739 or GRMZM2G141256 or GRMZM2G128577 or

(continued) GRMZM2G141256 or GRMZM2G308351 or GRMZM2G141256 or GRMZM2G109743 or GRMZM2G141256 or GRMZM2G053958 or GRMZM2G141256 or GRMZM2G147191 or GRMZM2G141256 or GRMZM2G076981 or GRMZM2G141256 or GRMZM2G006119 or GRMZM2G141256 or GRMZM2G025885 or GRMZM2G141256 or GRMZM2G018037 or GRMZM2G141256 or GRMZM2G041694 or GRMZM2G141256 or sca1 or GRMZM2G141256 or gpm720 or GRMZM2G141256 or GRMZM2G043602 or GRMZM2G141256 or GRMZM2G128146 or GRMZM2G141256 or gl8 or GRMZM2G141256 or fdh1 or GRMZM2G141256 or adh2 or GRMZM2G141256 or GRMZM2G047800 or GRMZM2G141256 or GRMZM2G087323 or GRMZM2G141256 or GRMZM2G149272 or GRMZM2G141256 or GRMZM2G005107 or GRMZM2G141256 or GRMZM2G065171 or GRMZM2G141256 or GRMZM2G108338 or GRMZM2G141256 or GRMZM2G351023 or GRMZM2G141256 or GRMZM2G069523 or GRMZM2G141256 or GRMZM2G003692 or GRMZM2G141256 or GRMZM2G308463 or GRMZM2G141256 or GRMZM2G066840 or GRMZM2G141256 or GRMZM2G154007 or GRMZM2G141256 or GRMZM2G397055 or GRMZM2G141256 or GRMZM2G141799 or GRMZM2G141256 or ts2 or GRMZM2G141256

3032. (fwd) (MR00292[c]_FWD)
   D-Myo-Inositol 4,5-Bisphosphate + ATP -> D-Myo-Inositol 1,4,5-Trisphosphate + ADP + H+  (cytosol)
   Genes: GRMZM2G094666 or GRMZM2G149372 or GRMZM2G094666 or GRMZM2G066735 or GRMZM2G094666 or GRMZM2G368799 or GRMZM2G094666 or GRMZM5G863364 or GRMZM2G149372 or GRMZM2G066735 or GRMZM2G149372 or GRMZM2G368799 or GRMZM2G149372 or GRMZM5G863364 or GRMZM2G066735 or GRMZM2G368799 or GRMZM2G066735 or GRMZM5G863364 or GRMZM2G368799 or GRMZM5G863364

3033. (rev) (MR00292[c]_REV)
   D-Myo-Inositol 1,4,5-Trisphosphate + ADP + H+ -> D-Myo-Inositol 4,5-Bisphosphate + ATP  (cytosol)
   Genes: GRMZM2G094666 or GRMZM2G149372 or GRMZM2G094666 or GRMZM2G066735 or GRMZM2G094666 or GRMZM2G368799 or GRMZM2G094666 or GRMZM5G863364 or GRMZM2G149372 or GRMZM2G066735 or GRMZM2G149372 or GRMZM2G368799 or GRMZM2G149372 or GRMZM5G863364 or GRMZM2G066735 or GRMZM2G368799 or GRMZM2G066735 or GRMZM5G863364 or GRMZM2G368799 or GRMZM5G863364

3034. (fwd) (MR00292[d]_FWD)
   D-Myo-Inositol 4,5-Bisphosphate + ATP -> D-Myo-Inositol 1,4,5-Trisphosphate + ADP + H+  (d)
   Genes: GRMZM2G094666 or GRMZM2G149372 or GRMZM2G094666 or GRMZM2G066735 or GRMZM2G094666 or GRMZM2G368799 or GRMZM2G094666 or GRMZM5G863364 or GRMZM2G149372 or GRMZM2G066735 or GRMZM2G149372 or GRMZM2G368799 or GRMZM2G149372 or GRMZM5G863364 or GRMZM2G066735 or GRMZM2G368799 or GRMZM2G066735 or GRMZM5G863364 or GRMZM2G368799 or GRMZM5G863364

3035. (rev) (MR00292[d]_REV)
   D-Myo-Inositol 1,4,5-Trisphosphate + ADP + H+ -> D-Myo-Inositol 4,5-Bisphosphate + ATP  (d)
   Genes: GRMZM2G094666 or GRMZM2G149372 or GRMZM2G094666 or GRMZM2G066735 or GRMZM2G094666 or GRMZM2G368799 or GRMZM2G094666 or GRMZM5G863364 or GRMZM2G149372 or GRMZM2G066735 or GRMZM2G149372 or GRMZM2G368799 or GRMZM2G149372 or GRMZM5G863364 or GRMZM2G066735 or GRMZM2G368799 or GRMZM2G066735 or GRMZM5G863364 or GRMZM2G368799 or GRMZM5G863364

3036. (fwd) (MR00305[c]_FWD)
   (R,S)-2,3-butanediol + NAD -> (S)-Acetoin + H+ + NADH  (cytosol)

3037. (rev) (MR00305[c]_REV)
   (S)-Acetoin + H+ + NADH -> (R,S)-2,3-butanediol + NAD  (cytosol)

3038. (fwd) (MR00305[d]_FWD)
   (R,S)-2,3-butanediol + NAD -> (S)-Acetoin + H+ + NADH  (d)

3039. (rev) (MR00305[d]_REV)
   (S)-Acetoin + H+ + NADH -> (R,S)-2,3-butanediol + NAD  (d)

3040. (fwd) (MR00306[c]_FWD)
   6-Deoxocathasterone + Oxygen + H+ + NADPH -> 6-Deoxotyphasterol + H2O + NADP  (cytosol)
   Genes: GRMZM2G032896 or GRMZM2G143235

3041. (rev) (MR00306[c]_REV)
   6-Deoxotyphasterol + H2O + NADP -> 6-Deoxocathasterone + Oxygen + H+ + NADPH  (cytosol)
   Genes: GRMZM2G032896 or GRMZM2G143235

3042. (fwd) (MR00306[d]_FWD)
   6-Deoxocathasterone + Oxygen + H+ + NADPH -> 6-Deoxotyphasterol + H2O + NADP  (d)
   Genes: GRMZM2G032896 or GRMZM2G143235

3043. (rev) (MR00306[d]_REV)
   6-Deoxotyphasterol + H2O + NADP -> 6-Deoxocathasterone + Oxygen + H+ + NADPH  (d)
   Genes: GRMZM2G032896 or GRMZM2G143235

3044. (fwd) (MR00307[c]_FWD)
   Melatonin + Oxygen + H+ + NADPH -> 6-Hydroxymelatonin + H2O + NADP  (cytosol)
   Genes: GRMZM2G059110 or GRMZM2G050553 or GRMZM2G059110 or GRMZM2G077106 or GRMZM2G059110 or GRMZM2G153119 or GRMZM2G059110 or GRMZM2G384884 or GRMZM2G059110 or GRMZM2G052825 or GRMZM2G059110 or GRMZM2G054811 or GRMZM2G059110 or GRMZM2G341723 or GRMZM2G059110 or GRMZM2G159807 or GRMZM2G059110 or AC211891.4_FGP003 or GRMZM2G050553 or GRMZM2G077106 or GRMZM2G050553 or GRMZM2G153119 or GRMZM2G050553 or GRMZM2G384884 or GRMZM2G050553 or GRMZM2G052825 or GRMZM2G050553 or GRMZM2G054811 or GRMZM2G050553 or GRMZM2G341723 or GRMZM2G050553 or GRMZM2G159807 or GRMZM2G050553 or AC211891.4_FGP003 or GRMZM2G077106 or GRMZM2G153119 or GRMZM2G077106 or GRMZM2G384884 or GRMZM2G077106 or GRMZM2G052825 or GRMZM2G077106 or GRMZM2G054811 or GRMZM2G077106 or GRMZM2G341723 or GRMZM2G077106 or GRMZM2G159807 or GRMZM2G077106 or AC211891.4_FGP003 or GRMZM2G153119 or GRMZM2G384884 or GRMZM2G153119 or GRMZM2G052825 or GRMZM2G153119 or GRMZM2G054811 or GRMZM2G153119 or GRMZM2G341723 or GRMZM2G153119 or GRMZM2G159807 or GRMZM2G153119 or AC211891.4_FGP003 or GRMZM2G384884 or GRMZM2G052825 or GRMZM2G384884 or GRMZM2G054811 or GRMZM2G384884 or GRMZM2G341723 or GRMZM2G384884 or GRMZM2G159807 or GRMZM2G384884 or AC211891.4_FGP003 or GRMZM2G052825 or GRMZM2G054811 or GRMZM2G052825 or GRMZM2G341723 or GRMZM2G052825 or GRMZM2G159807 or GRMZM2G052825 or AC211891.4_FGP003 or GRMZM2G054811 or GRMZM2G341723 or GRMZM2G054811 or GRMZM2G159807 or GRMZM2G054811 or AC211891.4_FGP003 or GRMZM2G341723 or GRMZM2G159807 or GRMZM2G341723 or AC211891.4_FGP003 or GRMZM2G159807 or AC211891.4_FGP003

3045. (rev) (MR00307[c]_REV)
   6-Hydroxymelatonin + H2O + NADP -> Melatonin + Oxygen + H+ + NADPH  (cytosol)
   Genes: GRMZM2G059110 or GRMZM2G050553 or GRMZM2G059110 or GRMZM2G077106 or GRMZM2G059110 or GRMZM2G153119 or GRMZM2G059110 or GRMZM2G384884 or GRMZM2G059110 or GRMZM2G052825 or GRMZM2G059110 or GRMZM2G054811 or GRMZM2G059110 or GRMZM2G341723 or GRMZM2G059110 or GRMZM2G159807 or GRMZM2G059110 or AC211891.4_FGP003 or GRMZM2G050553 or GRMZM2G077106 or GRMZM2G050553 or GRMZM2G153119 or GRMZM2G050553 or GRMZM2G384884 or GRMZM2G050553 or GRMZM2G052825 or GRMZM2G050553 or GRMZM2G054811 or GRMZM2G050553 or GRMZM2G341723 or GRMZM2G050553 or GRMZM2G159807 or GRMZM2G050553 or AC211891.4_FGP003 or GRMZM2G077106 or GRMZM2G153119 or GRMZM2G077106 or GRMZM2G384884 or GRMZM2G077106 or GRMZM2G052825 or GRMZM2G077106 or GRMZM2G054811 or GRMZM2G077106 or GRMZM2G341723 or GRMZM2G077106 or GRMZM2G159807 or GRMZM2G077106 or AC211891.4_FGP003 or GRMZM2G153119 or GRMZM2G384884 or GRMZM2G153119 or GRMZM2G052825 or GRMZM2G153119 or GRMZM2G054811 or GRMZM2G153119 or GRMZM2G341723 or GRMZM2G153119 or GRMZM2G159807 or GRMZM2G153119 or AC211891.4_FGP003 or GRMZM2G384884 or GRMZM2G052825 or GRMZM2G384884 or GRMZM2G054811 or GRMZM2G384884 or GRMZM2G341723 or GRMZM2G384884 or GRMZM2G159807 or GRMZM2G384884 or AC211891.4_FGP003 or GRMZM2G052825 or GRMZM2G054811 or GRMZM2G052825 or GRMZM2G341723 or GRMZM2G052825 or GRMZM2G159807 or GRMZM2G052825 or AC211891.4_FGP003 or GRMZM2G054811 or GRMZM2G341723 or GRMZM2G054811 or GRMZM2G159807 or GRMZM2G054811 or AC211891.4_FGP003 or GRMZM2G341723 or GRMZM2G159807 or GRMZM2G341723 or AC211891.4_FGP003 or GRMZM2G159807 or AC211891.4_FGP003